# Nucleotide metabolism - Mycoplasmopsis equigenitalium
KEGG pathway meqi01232
Organism: Mycoplasmopsis equigenitalium (Prokaryotes > Bacteria > Mycoplasmatota > Mycoplasmopsis)
The steps and any description are KEGG's general ones. This genome's genes are matched to them by orthology.
Only part of this genome's gene assignments is listed here.
Class: Pathway map

[Deoxyribonucleotide biosynthesis, ADP/GDP/CDP/UDP => dATP/dGTP/dCTP/dUTP (module M00053, partly present)]
1) ADP => dADP. dADP + Thioredoxin disulfide + H2O <=> Thioredoxin + ADP (R02017, EC 1.17.4.1). Catalysed by ribonucleoside-diphosphate reductase alpha chain: nrdE (NPA09_02045); ribonucleoside-diphosphate reductase beta chain: nrdF (NPA09_02055).
2) dADP <=> dATP. Reaction R01137.
3) New starting compound: GDP => dGDP. dGDP + Thioredoxin disulfide + H2O <=> GDP + Thioredoxin (R02019, EC 1.17.4.1). Catalysed by ribonucleoside-diphosphate reductase alpha chain: nrdE; ribonucleoside-diphosphate reductase beta chain: nrdF.
4) dGDP <=> dGTP. Reaction R01857.
5) New starting compound: CDP => dCDP. dCDP + Thioredoxin disulfide + H2O <=> Thioredoxin + CDP (R02024, EC 1.17.4.1). Catalysed by ribonucleoside-diphosphate reductase alpha chain: nrdE; ribonucleoside-diphosphate reductase beta chain: nrdF.
6) dCDP <=> dCTP. Reaction R02326.
7) New starting compound: UDP <=> dUDP. dUDP + Thioredoxin disulfide + H2O <=> Thioredoxin + UDP (R02018, EC 1.17.4.1). Catalysed by ribonucleoside-diphosphate reductase alpha chain: nrdE; ribonucleoside-diphosphate reductase beta chain: nrdF.
8) dUDP <=> dUTP. Reaction R02331.

[Guanine ribonucleotide biosynthesis, IMP => GDP,GTP (module M00050, partly present)]
1) IMP => Xanthosine 5'-phosphate. Reaction R01130.
2) Xanthosine 5'-phosphate => GMP. ATP + Xanthosine 5'-phosphate + Ammonia <=> AMP + Diphosphate + GMP (R01230, EC 6.3.5.2). Catalysed by GMP synthase (glutamine-hydrolysing): guaA (NPA09_01695). Alternatively: ATP + Xanthosine 5'-phosphate + L-Glutamine + H2O <=> AMP + Diphosphate + GMP + L-Glutamate (R01231, EC 6.3.5.2). Catalysed by GMP synthase (glutamine-hydrolysing): guaA.
3) GMP <=> GDP. ATP + GMP <=> ADP + GDP (R00332, EC 2.7.4.8). Catalysed by guanylate kinase: gmk (NPA09_01150).
4) GDP <=> GTP. Reaction R00330.

[Further reactions]
dTMP => dTDP. ATP + dTMP <=> ADP + dTDP (R02094, EC 2.7.4.9). Catalysed by dTMP kinase: tmk (NPA09_03560).
UMP <=> UDP. ATP + UMP <=> ADP + UDP (R00158, EC 2.7.4.22). Catalysed by uridylate kinase: pyrH (NPA09_02635).
Hypoxanthine => IMP. IMP + Diphosphate <=> Hypoxanthine + 5-Phospho-alpha-D-ribose 1-diphosphate (R01132, EC 2.4.2.8). Catalysed by hypoxanthine phosphoribosyltransferase: hpt (NPA09_01770).
Guanine => GMP. GMP + Diphosphate <=> Guanine + 5-Phospho-alpha-D-ribose 1-diphosphate (R01229, EC 2.4.2.8). Catalysed by hypoxanthine phosphoribosyltransferase: hpt.
dGMP <=> dGDP. ATP + dGMP <=> ADP + dGDP (R02090, EC 2.7.4.8). Catalysed by guanylate kinase: gmk.
Uracil => UMP. UMP + Diphosphate <=> Uracil + 5-Phospho-alpha-D-ribose 1-diphosphate (R00966, EC 2.4.2.9). Catalysed by uracil phosphoribosyltransferase: upp (NPA09_00640).
dUMP => dUDP. ATP + dUMP <=> ADP + dUDP (R02098, EC 2.7.4.9). Catalysed by dTMP kinase: tmk.
Xanthine => Xanthosine 5'-phosphate. Xanthosine 5'-phosphate + Diphosphate <=> Xanthine + 5-Phospho-alpha-D-ribose 1-diphosphate (R02142, EC 2.4.2.8). Catalysed by hypoxanthine phosphoribosyltransferase: hpt.
